One subsystem of glcAnaerobicNH4_2 (SBRG/MetPath), a genome-scale metabolic model of Escherichia coli str. K-12 substr. MG1655: 46 reactions and 24 genes.

1. 1,4-alpha-D-glucan transport via diffusion (extracellular to periplasm) irreversible, EC 2.4.1.161
   1,4-alpha-D-glucan [extracellular space] → 1,4-alpha-D-glucan [periplasm]
   Genes: lamB [b4036]

2. N-acetylneuraminate transport via diffusion (extracellular to periplasm)
   N-Acetylneuraminate [extracellular space] ⇌ N-Acetylneuraminate [periplasm]
   Genes: nanC [b4311] or ompF [b0929] or ompC [b2215]

3. Adenosine transport via diffusion (extracellular to periplasm)
   Adenosine [extracellular space] ⇌ Adenosine [periplasm]
   Genes: tsx [b0411]

4. Adenosylcobalimin transport via ton system (extermal)
   Adenosylcobalamin [extracellular space] + H+ [periplasm] → H+ [cytosol] + Adenosylcobalamin [periplasm]
   Genes: btuB [b3966] and (tonB [b1252] and exbD [b3005] and exbB [b3006])

5. Aerobactin secretion (to extracellular)
   Aerobactin minus Fe3 [periplasm] + H+ [periplasm] → H+ [cytosol] + Aerobactin minus Fe3 [extracellular space]

6. Aerobactin transport via ton system (extracellular)
   Aerobactin [extracellular space] + H+ [periplasm] → H+ [cytosol] + Aerobactin [periplasm]

7. Cobinamide transport via ton system (extermal)
   Cobinamide [extracellular space] + H+ [periplasm] → H+ [cytosol] + Cobinamide [periplasm]
   Genes: btuB [b3966] and (tonB [b1252] and exbD [b3005] and exbB [b3006])

8. Cob(1)alamin transport via ton system (extermal)
   Cob(I)alamin [extracellular space] + H+ [periplasm] → H+ [cytosol] + Cob(I)alamin [periplasm]
   Genes: btuB [b3966] and (tonB [b1252] and exbD [b3005] and exbB [b3006])

9. Chloramphenicol transport via TolC system
   Chloramphenicol [periplasm] + H+ [periplasm] → H+ [cytosol] + Chloramphenicol [extracellular space]
   Genes: (acrA [b0463] and acrB [b0462] and tolC [b3035]) or (acrA [b0463] and acrD [b2470] and tolC [b3035])

10. Coprogen transport via ton system (extracellular)
   Coprogen [extracellular space] + H+ [periplasm] → H+ [cytosol] + Coprogen [periplasm]
   Genes: fhuE [b1102] and (tonB [b1252] and exbD [b3005] and exbB [b3006])

11. Copper transport out via proton antiport
   Cu+ [cytosol] + H+ [extracellular space] → H+ [cytosol] + Cu+ [extracellular space]
   Genes: cusC [b0572] and cusF [b0573] and cusB [b0574] and cusA [b0575]

12. Deoxyadenosine transport via diffusion (extracellular to periplasm)
   Deoxyadenosine [extracellular space] ⇌ Deoxyadenosine [periplasm]
   Genes: tsx [b0411]

13. Deoxycytidine transport via diffusion (extracellular to periplasm)
   Deoxycytidine [extracellular space] ⇌ Deoxycytidine [periplasm]
   Genes: tsx [b0411]

14. Fatty acid (dodecanoate) transport via facilitated irreversible diffusion (extracellular to periplasm)
   Dodecanoate (n-C12:0) [extracellular space] → Dodecanoate (n-C12:0) [periplasm]
   Genes: fadL [b2344]

15. Doxorubicin transport via TolC system
   Doxorubicin [periplasm] + H+ [periplasm] → H+ [cytosol] + Doxorubicin [extracellular space]
   Genes: (acrA [b0463] and acrB [b0462] and tolC [b3035]) or (acrA [b0463] and acrD [b2470] and tolC [b3035])

16. Deoxyuridine transport via diffusion (extracellular to periplasm)
   Deoxyuridine [extracellular space] ⇌ Deoxyuridine [periplasm]
   Genes: tsx [b0411]

17. Ferric-dicitrate transport via ton system (extracellular)
   Fe(III)dicitrate [extracellular space] + H+ [periplasm] → H+ [cytosol] + Fe(III)dicitrate [periplasm]
   Genes: fecA [b4291] and (tonB [b1252] and exbD [b3005] and exbB [b3006])

18. Ferric 2,3-dihydroxybenzoylserine transport via ton system (extracellular)
   Ferric 2,3-dihydroxybenzoylserine [extracellular space] + H+ [periplasm] → H+ [cytosol] + Ferric 2,3-dihydroxybenzoylserine [periplasm]
   Genes: (fiu [b0805] and (tonB [b1252] and exbD [b3005] and exbB [b3006])) or (cirA [b2155] and (tonB [b1252] and exbD [b3005] and exbB [b3006]))

19. Fe(III)hydroxamine transport via ton system (extracellular)
   Fe(III)hydroxamate [extracellular space] + H+ [periplasm] → H+ [cytosol] + Fe(III)hydroxamate [periplasm]
   Genes: fhuA [b0150] and (tonB [b1252] and exbD [b3005] and exbB [b3006])

20. Ferrichrome transport via ton system (extracellular)
   Ferrichrome [extracellular space] + H+ [periplasm] → H+ [cytosol] + Ferrichrome [periplasm]
   Genes: fhuA [b0150] and (tonB [b1252] and exbD [b3005] and exbB [b3006])

21. Fe-enterobactin transport via ton system (extracellular)
   Fe-enterobactin [extracellular space] + H+ [periplasm] → H+ [cytosol] + Fe-enterobactin [periplasm]
   Genes: fepA [b0584] and (tonB [b1252] and exbD [b3005] and exbB [b3006])

22. Ferroxamine transport via ton system (extracellular)
   Ferroxamine [extracellular space] + H+ [periplasm] → H+ [cytosol] + Ferroxamine [periplasm]
   Genes: fhuA [b0150] and (tonB [b1252] and exbD [b3005] and exbB [b3006])

23. Fusidic acid transport via TolC system
   Fusidic acid [periplasm] + H+ [periplasm] → H+ [cytosol] + Fusidic acid [extracellular space]
   Genes: (acrA [b0463] and acrB [b0462] and tolC [b3035]) or (acrA [b0463] and acrD [b2470] and tolC [b3035])

24. Glucose transport via diffusion (extracellular to periplasm)
   D-Glucose [extracellular space] → D-Glucose [periplasm]
   Genes: lamB [b4036]

25. Guanine transport via diffusion (extracellular to periplasm)
   Guanine [extracellular space] ⇌ Guanine [periplasm]
   Genes: tsx [b0411]

26. Hexadecanoate transport via facilitated irreversible diffusion (extracellular to periplasm)
   Hexadecanoate (n-C16:0) [extracellular space] → Hexadecanoate (n-C16:0) [periplasm]
   Genes: fadL [b2344]

27. Hexadecenoate transport via facilitated irreversible diffusion (extracellular to periplasm)
   Hexadecenoate (n-C16:1) [extracellular space] → Hexadecenoate (n-C16:1) [periplasm]
   Genes: fadL [b2344]

28. Inosine transport via diffusion (extracellular to periplasm)
   Inosine [extracellular space] ⇌ Inosine [periplasm]
   Genes: tsx [b0411]

29. Maltohexaose transport via diffusion (extracellular to periplasm) irreversible
   Maltohexaose [extracellular space] → Maltohexaose [periplasm]
   Genes: lamB [b4036]

30. MaltopentaoseMaltotriose transport via diffusion (extracellular to periplasm) irreversible
   Maltopentaose [extracellular space] → Maltopentaose [periplasm]
   Genes: lamB [b4036]

31. Maltotriose transport via diffusion (extracellular to periplasm) irreversible
   Maltotriose [extracellular space] → Maltotriose [periplasm]
   Genes: lamB [b4036]

32. MaltotetraoseMaltotriose transport via diffusion (extracellular to periplasm) irreversible
   Maltotetraose [extracellular space] → Maltotetraose [periplasm]
   Genes: lamB [b4036]

33. MaltoseMaltotriose transport via diffusion (extracellular to periplasm) irreversible
   Maltose [extracellular space] → Maltose [periplasm]
   Genes: lamB [b4036]

34. Minocycline transport via TolC system
   H+ [periplasm] + Minocycline [periplasm] → H+ [cytosol] + Minocycline [extracellular space]
   Genes: (acrA [b0463] and acrB [b0462] and tolC [b3035]) or (acrA [b0463] and acrD [b2470] and tolC [b3035])

35. Myo-inositol phosphate transport via diffusion (extracellular to periplasm)
   Myo-Inositol hexakisphosphate [extracellular space] → Myo-Inositol hexakisphosphate [periplasm]

36. Octadecanoate transport via facilitated irreversible diffusion (extracellular to periplasm)
   Octadecanoate (n-C18:0) [extracellular space] → Octadecanoate (n-C18:0) [periplasm]
   Genes: fadL [b2344]

37. Octadecenoate (n-C18:1) transport via facilitated irreversible diffusion (extracellular to periplasm)
   Octadecenoate (n-C18:1) [extracellular space] → Octadecenoate (n-C18:1) [periplasm]
   Genes: fadL [b2344]

38. Protoheme transport irreversible out via diffusion (periplasm to extracellular)
   Protoheme [periplasm] → Protoheme [extracellular space]

39. Tetradecanoate transport via facilitated irreversible diffusion (extracellular to periplasm)
   Tetradecanoate (n-C14:0) [extracellular space] → Tetradecanoate (n-C14:0) [periplasm]
   Genes: fadL [b2344]

40. Tetradecenoate transport via facilitated irreversible diffusion (extracellular to periplasm)
   Tetradecenoate (n-C14:1) [extracellular space] → Tetradecenoate (n-C14:1) [periplasm]
   Genes: fadL [b2344]

41. Tetracycline transport via TolC system
   H+ [periplasm] + Tetracycline [periplasm] → H+ [cytosol] + Tetracycline [extracellular space]
   Genes: (acrA [b0463] and acrB [b0462] and tolC [b3035]) or (acrA [b0463] and acrD [b2470] and tolC [b3035])

42. Uridine transport via diffusion (extracellular to periplasm)
   Uridine [extracellular space] ⇌ Uridine [periplasm]
   Genes: tsx [b0411]

43. Novobiocin transport via diffusion (extracellular to periplasm)
   Novobiocin [extracellular space] ⇌ Novobiocin [periplasm]
   Genes: none (spontaneous)

44. Novobiocin transport via TolC system
   H+ [periplasm] + Novobiocin [periplasm] → H+ [cytosol] + Novobiocin [extracellular space]
   Genes: (acrA [b0463] and acrB [b0462] and tolC [b3035]) or (acrA [b0463] and acrD [b2470] and tolC [b3035])

45. Rifampin transport via diffusion (extracellular to periplasm)
   Rifampin [extracellular space] ⇌ Rifampin [periplasm]
   Genes: none (spontaneous)

46. Rifampin transport via TolC system
   H+ [periplasm] + Rifampin [periplasm] → H+ [cytosol] + Rifampin [extracellular space]
   Genes: (acrA [b0463] and acrB [b0462] and tolC [b3035]) or (acrA [b0463] and acrD [b2470] and tolC [b3035])

Subsystem: Transport, Outer Membrane